One subsystem of AGORA2 Escherichia coli DEC15C, a genome-scale metabolic model of Escherichia coli DEC15C, version 2.01: 1150 reactions (part 3 of 6).

- ATP [cytosol] + Cu2+ [cytosol] + H2O [cytosol] -> ADP [cytosol] + Cu2+ [periplasm] + H+ [cytosol] + phosphate [cytosol]. Copper export via ATPase, periplasmatic, no gene assigned.
- cerivastatin-M1-glucuronide [extracellular space] <-> cerivastatin-M1-glucuronide [periplasm]. cerivastatin-M1-glucuronide diffusion extracellular to periplasm, no gene assigned.
- cerivastatin-M1-glucuronide [periplasm] + H+ [periplasm] -> cerivastatin-M1-glucuronide [cytosol] + H+ [cytosol]. Glucuronate transport in via proton symport cerivastatin-M1-glucuronide, periplasmatic, no gene assigned.
- cerivastatin-M23-glucuronide [extracellular space] <-> cerivastatin-M23-glucuronide [periplasm]. cerivastatin-M23-glucuronide diffusion extracellular to periplasm, no gene assigned.
- cerivastatin-M23-glucuronide [periplasm] + H+ [periplasm] -> cerivastatin-M23-glucuronide [cytosol] + H+ [cytosol]. Glucuronate transport in via proton symport cerivastatin-M23-glucuronide, periplasmatic, no gene assigned.
- Cyanate [extracellular space] <-> Cyanate [periplasm]. Cyanate diffusion extracellular to periplasm, no gene assigned.
- Cyanate [periplasm] + H+ [periplasm] -> Cyanate [cytosol] + H+ [cytosol]. Cyanate transport via proton symport, periplasmatic, no gene assigned.
- Cytidine [extracellular space] <-> Cytidine [periplasm]. Cytidine diffusion extracellular to periplasm, no gene assigned.
- Cytidine [periplasm] + H+ [periplasm] -> Cytidine [cytosol] + H+ [cytosol]. cytidine transport in via proton symport, periplasmatic, no gene assigned.
- Cytidine [periplasm] + Sodium [periplasm] -> Cytidine [cytosol] + Sodium [cytosol]. Cytidine Transport in via Sodium Symport, periplasmatic, no gene assigned.
- Clonazepam [extracellular space] <-> Clonazepam [periplasm]. Clonazepam diffusion extracellular to periplasm, no gene assigned.
- Deaminated Amiodarone Glucuronide (M14) [extracellular space] <-> Deaminated Amiodarone Glucuronide (M14) [periplasm]. Deaminated Amiodarone Glucuronide (M14) diffusion extracellular to periplasm, no gene assigned.
- Deaminated Amiodarone Glucuronide (M14) [periplasm] + H+ [periplasm] -> Deaminated Amiodarone Glucuronide (M14) [cytosol] + H+ [cytosol]. Glucuronate transport in via proton symport Deaminated Amiodarone Glucuronide (M14), periplasmatic, no gene assigned.
- Deaminated Amiodarone (M5) [cytosol] -> Deaminated Amiodarone (M5) [periplasm]. beta-glucuronidase reaction product export Deaminated Amiodarone (M5), periplasmatic, no gene assigned.
- Deaminated Amiodarone (M5) [extracellular space] <-> Deaminated Amiodarone (M5) [periplasm]. Deaminated Amiodarone (M5) diffusion extracellular to periplasm, no gene assigned.
- 2-deoxyadenosine [extracellular space] <-> 2-deoxyadenosine [periplasm]. 2-deoxyadenosine diffusion extracellular to periplasm, no gene assigned.
- 2-deoxyadenosine [periplasm] + H+ [periplasm] <-> 2-deoxyadenosine [cytosol] + H+ [cytosol]. deoxyadenosine transport in via proton symport reversible, periplasmatic, no gene assigned.
- Diclofenac Acyl Glucuronide [extracellular space] <-> Diclofenac Acyl Glucuronide [periplasm]. Diclofenac Acyl Glucuronide diffusion extracellular to periplasm, no gene assigned.
- Diclofenac Acyl Glucuronide [periplasm] + H+ [periplasm] -> Diclofenac Acyl Glucuronide [cytosol] + H+ [cytosol]. Glucuronate transport in via proton symport Diclofenac Acyl Glucuronide, periplasmatic, no gene assigned.
- Diclofenac [cytosol] -> Diclofenac [periplasm]. beta-glucuronidase reaction product export Diclofenac, periplasmatic, no gene assigned.
- Diclofenac [extracellular space] <-> Diclofenac [periplasm]. Diclofenac diffusion extracellular to periplasm, no gene assigned.
- deoxycholic acid [extracellular space] <-> deoxycholic acid [periplasm]. deoxycholic acid diffusion extracellular to periplasm, no gene assigned.
- Deoxycytidine [extracellular space] <-> Deoxycytidine [periplasm]. Deoxycytidine diffusion extracellular to periplasm, no gene assigned.
- Deoxycytidine [periplasm] + H+ [periplasm] <-> Deoxycytidine [cytosol] + H+ [cytosol]. deoxycytidine transport in via proton symport reversible, periplasmatic, no gene assigned.
- Di-N-Desethylamiodarone Glucuronide Conjugate (DDEA_Glc) [extracellular space] <-> Di-N-Desethylamiodarone Glucuronide Conjugate (DDEA_Glc) [periplasm]. Di-N-Desethylamiodarone Glucuronide Conjugate (DDEA_Glc)  diffusion extracellular to periplasm, no gene assigned.
- Di-N-Desethylamiodarone Glucuronide Conjugate (DDEA_Glc) [periplasm] + H+ [periplasm] -> Di-N-Desethylamiodarone Glucuronide Conjugate (DDEA_Glc) [cytosol] + H+ [cytosol]. Glucuronate transport in via proton symport Di-N-Desethylamiodarone Glucuronide Conjugate (DDEA_Glc), periplasmatic, no gene assigned.
- Di-N-Desethylamiodarone (DDEA) [cytosol] -> Di-N-Desethylamiodarone (DDEA) [periplasm]. beta-glucuronidase reaction product export Di-N-Desethylamiodarone (DDEA), periplasmatic, no gene assigned.
- Di-N-Desethylamiodarone (DDEA) [extracellular space] <-> Di-N-Desethylamiodarone (DDEA) [periplasm]. Di-N-Desethylamiodarone (DDEA)  diffusion extracellular to periplasm, no gene assigned.
- Desmethylastemozole Glucuronide [extracellular space] <-> Desmethylastemozole Glucuronide [periplasm]. Desmethylastemozole Glucuronide diffusion extracellular to periplasm, no gene assigned.
- Desmethylastemozole Glucuronide [periplasm] + H+ [periplasm] -> Desmethylastemozole Glucuronide [cytosol] + H+ [cytosol]. Glucuronate transport in via proton symport Desmethylastemozole Glucuronide, periplasmatic, no gene assigned.
- Desmethylastemizole [cytosol] -> Desmethylastemizole [periplasm]. beta-glucuronidase reaction product export Desmethylastemizole, periplasmatic, no gene assigned.
- Desmethylastemizole [extracellular space] <-> Desmethylastemizole [periplasm]. Desmethylastemizole diffusion extracellular to periplasm, no gene assigned.
- Gemcitabine [extracellular space] <-> Gemcitabine [periplasm]. Gemcitabine diffusion extracellular to periplasm, no gene assigned.
- Gemcitabine + H2O + H+ -> 2,2-Difluorodeoxyuridine + Ammonium in the periplasm. Cytidine Deaminase (Gemcitabine), periplasmatic, no gene assigned.
- 2,2-Difluorodeoxyuridine [extracellular space] <-> 2,2-Difluorodeoxyuridine [periplasm]. 2,2-Difluorodeoxyuridine diffusion extracellular to periplasm, no gene assigned.
- glycochenodeoxycholate [extracellular space] <-> glycochenodeoxycholate [periplasm]. glycochenodeoxycholate diffusion extracellular to periplasm, no gene assigned.
- Deoxyguanosine [extracellular space] <-> Deoxyguanosine [periplasm]. Deoxyguanosine diffusion extracellular to periplasm, no gene assigned.
- Deoxyguanosine [periplasm] + H+ [periplasm] -> Deoxyguanosine [cytosol] + H+ [cytosol]. deoxyguanosine transport in via proton symport, periplasmatic, no gene assigned.
- 5,6-Dihydro-5-fluorouracil [extracellular space] <-> 5,6-Dihydro-5-fluorouracil [periplasm]. 5,6-Dihydro-5-fluorouracil diffusion extracellular to periplasm, no gene assigned.
- 5,6-Dihydro-5-fluorouracil [periplasm] <-> 5,6-Dihydro-5-fluorouracil [cytosol]. 5,6-Dihydro 5-Fluoro Uracil Transport via Faciliated Diffusion, periplasmatic, no gene assigned.
- 2,3-dihydroxicinnamic acid [extracellular space] <-> 2,3-dihydroxicinnamic acid [periplasm]. 2,3-dihydroxicinnamic acid diffusion extracellular to periplasm, no gene assigned.
- 2,3-dihydroxicinnamic acid [periplasm] + H+ [periplasm] <-> 2,3-dihydroxicinnamic acid [cytosol] + H+ [cytosol]. 2,3-dihydroxicinnamic acid transport in via proton symport reversible, periplasmatic, no gene assigned.
- 3-(2,3-Dihydroxyphenyl)propanoate [extracellular space] <-> 3-(2,3-Dihydroxyphenyl)propanoate [periplasm]. 3-(2,3-Dihydroxyphenyl)propanoate diffusion extracellular to periplasm, no gene assigned.
- 3-(2,3-Dihydroxyphenyl)propanoate [periplasm] + H+ [periplasm] <-> 3-(2,3-Dihydroxyphenyl)propanoate [cytosol] + H+ [cytosol]. 3-(2,3-Dihydroxyphenyl)propanoate transport in via proton symport reversible, periplasmatic, no gene assigned.
- Digoxin 16-Glucuronide [extracellular space] <-> Digoxin 16-Glucuronide [periplasm]. Digoxin 16-Glucuronide diffusion extracellular to periplasm, no gene assigned.
- Digoxin 16-Glucuronide [periplasm] + H+ [periplasm] -> Digoxin 16-Glucuronide [cytosol] + H+ [cytosol]. Glucuronate transport in via proton symport Digoxin 16-Glucuronide, periplasmatic, no gene assigned.
- Digoxin [cytosol] -> Digoxin [periplasm]. beta-glucuronidase reaction product export Digoxin, periplasmatic, no gene assigned.
- Digoxin [extracellular space] <-> Digoxin [periplasm]. Digoxin diffusion extracellular to periplasm, no gene assigned.
- Deoxyinosine [extracellular space] <-> Deoxyinosine [periplasm]. Deoxyinosine diffusion extracellular to periplasm, no gene assigned.
- Deoxyinosine [periplasm] + H+ [periplasm] -> Deoxyinosine [cytosol] + H+ [cytosol]. deoxyinosine transport in via proton symport, periplasmatic, no gene assigned.
- Deleobuvir Glucuronide [extracellular space] <-> Deleobuvir Glucuronide [periplasm]. Deleobuvir Glucuronide diffusion extracellular to periplasm, no gene assigned.
- Deleobuvir Glucuronide [periplasm] + H+ [periplasm] -> Deleobuvir Glucuronide [cytosol] + H+ [cytosol]. Glucuronate transport in via proton symport Deleobuvir Glucuronide, periplasmatic, no gene assigned.
- Deleobuvir [cytosol] -> Deleobuvir [periplasm]. beta-glucuronidase reaction product export Deleobuvir, periplasmatic, no gene assigned.
- Deleobuvir [extracellular space] <-> Deleobuvir [periplasm]. Deleobuvir diffusion extracellular to periplasm, no gene assigned.
- Dimethylamine [extracellular space] <-> Dimethylamine [periplasm]. Dimethylamine diffusion extracellular to periplasm, no gene assigned.
- Dimethylamine [periplasm] + H+ [periplasm] <-> Dimethylamine [cytosol] + H+ [cytosol]. Dimethylamine transport via proton symport, reversible, periplasmatic, no gene assigned.
- Dimethyl sulfoxide [extracellular space] <-> Dimethyl sulfoxide [periplasm]. Dimethyl sulfoxide diffusion extracellular to periplasm, no gene assigned.
- Dimethyl sulfide [extracellular space] <-> Dimethyl sulfide [periplasm]. Dimethyl sulfide diffusion extracellular to periplasm, no gene assigned.
- 5-O-Desmethyl Donepezil [cytosol] -> 5-O-Desmethyl Donepezil [periplasm]. beta-glucuronidase reaction product export 5-O-Desmethyl Donepezil, periplasmatic, no gene assigned.
- 5-O-Desmethyl Donepezil [extracellular space] <-> 5-O-Desmethyl Donepezil [periplasm]. 5-O-Desmethyl Donepezil diffusion extracellular to periplasm, no gene assigned.
- 6-O-Desmethyldonepezil [cytosol] -> 6-O-Desmethyldonepezil [periplasm]. beta-glucuronidase reaction product export 6-O-Desmethyldonepezil, periplasmatic, no gene assigned.
- 6-O-Desmethyldonepezil [extracellular space] <-> 6-O-Desmethyldonepezil [periplasm]. 6-O-Desmethyldonepezil diffusion extracellular to periplasm, no gene assigned.
- Donepezil Metabolite M11 [extracellular space] <-> Donepezil Metabolite M11 [periplasm]. Donepezil Metabolite M11 diffusion extracellular to periplasm, no gene assigned.
- Donepezil Metabolite M11 [periplasm] + H+ [periplasm] -> Donepezil Metabolite M11 [cytosol] + H+ [cytosol]. Glucuronate transport in via proton symport Donepezil Metabolite M11, periplasmatic, no gene assigned.
- Donepezil Metabolite M12 [extracellular space] <-> Donepezil Metabolite M12 [periplasm]. Donepezil Metabolite M12 diffusion extracellular to periplasm, no gene assigned.
- Donepezil Metabolite M12 [periplasm] + H+ [periplasm] -> Donepezil Metabolite M12 [cytosol] + H+ [cytosol]. Glucuronate transport in via proton symport Donepezil Metabolite M12, periplasmatic, no gene assigned.
- Donepezil Metabolite M13 [extracellular space] <-> Donepezil Metabolite M13 [periplasm]. Donepezil Metabolite M13 diffusion extracellular to periplasm, no gene assigned.
- Donepezil Metabolite M13 [periplasm] + H+ [periplasm] -> Donepezil Metabolite M13 [cytosol] + H+ [cytosol]. Glucuronate transport in via proton symport Donepezil Metabolite M13, periplasmatic, no gene assigned.
- Donepezil Metabolite M14 [extracellular space] <-> Donepezil Metabolite M14 [periplasm]. Donepezil Metabolite M14 diffusion extracellular to periplasm, no gene assigned.
- Donepezil Metabolite M14 [periplasm] + H+ [periplasm] -> Donepezil Metabolite M14 [cytosol] + H+ [cytosol]. Glucuronate transport in via proton symport Donepezil Metabolite M14, periplasmatic, no gene assigned.
- Donepezil Metabolite M9 [cytosol] -> Donepezil Metabolite M9 [periplasm]. beta-glucuronidase reaction product export Donepezil Metabolite M9, periplasmatic, no gene assigned.
- Donepezil Metabolite M9 [extracellular space] <-> Donepezil Metabolite M9 [periplasm]. Donepezil Metabolite M9 diffusion extracellular to periplasm, no gene assigned.
- Etravarine Dihydroxylated Glucuronide [extracellular space] <-> Etravarine Dihydroxylated Glucuronide [periplasm]. Etravarine Dihydroxylated Glucuronide diffusion extracellular to periplasm, no gene assigned.
- Etravarine Dihydroxylated Glucuronide [periplasm] + H+ [periplasm] -> Etravarine Dihydroxylated Glucuronide [cytosol] + H+ [cytosol]. Glucuronate transport in via proton symport Etravarine Dihydroxylated Glucuronide, periplasmatic, no gene assigned.
- Etravarine Dihydroxylated (M4, M5, M6) [cytosol] -> Etravarine Dihydroxylated (M4, M5, M6) [periplasm]. beta-glucuronidase reaction product export Etravarine Dihydroxylated (M4  M5  M6), periplasmatic, no gene assigned.
- Etravarine Dihydroxylated (M4, M5, M6) [extracellular space] <-> Etravarine Dihydroxylated (M4, M5, M6) [periplasm]. Etravarine Dihydroxylated (M4, M5, M6) diffusion extracellular to periplasm, no gene assigned.
- Dihydroxyvoriconazole Glucuronide [extracellular space] <-> Dihydroxyvoriconazole Glucuronide [periplasm]. Dihydroxyvoriconazole Glucuronide diffusion extracellular to periplasm, no gene assigned.
- Dihydroxyvoriconazole Glucuronide [periplasm] + H+ [periplasm] -> Dihydroxyvoriconazole Glucuronide [cytosol] + H+ [cytosol]. Glucuronate transport in via proton symport Dihydroxyvoriconazole Glucuronide, periplasmatic, no gene assigned.
- Dihydroxyvoriconazole [cytosol] -> Dihydroxyvoriconazole [periplasm]. beta-glucuronidase reaction product export Dihydroxyvoriconazole, periplasmatic, no gene assigned.
- Dihydroxyvoriconazole [extracellular space] <-> Dihydroxyvoriconazole [periplasm]. Dihydroxyvoriconazole diffusion extracellular to periplasm, no gene assigned.
- 2-deoxy-D-ribose [extracellular space] <-> 2-deoxy-D-ribose [periplasm]. 2-deoxy-D-ribose diffusion extracellular to periplasm, no gene assigned.
- ATP [cytosol] + 2-deoxy-D-ribose [periplasm] + H2O [cytosol] -> ADP [cytosol] + 2-deoxy-D-ribose [cytosol] + H+ [cytosol] + phosphate [cytosol]. Deoxyribose transport via ABC system, periplasmatic, no gene assigned.
- Deoxyuridine [extracellular space] <-> Deoxyuridine [periplasm]. Deoxyuridine diffusion extracellular to periplasm, no gene assigned.
- Deoxyuridine [periplasm] + H+ [periplasm] -> Deoxyuridine [cytosol] + H+ [cytosol]. deoxyuridine transport in via proton symport, periplasmatic, no gene assigned.
- Dextrorphan O-Glucuronide [extracellular space] <-> Dextrorphan O-Glucuronide [periplasm]. Dextrorphan O-Glucuronide diffusion extracellular to periplasm, no gene assigned.
- Dextrorphan O-Glucuronide [periplasm] + H+ [periplasm] -> Dextrorphan O-Glucuronide [cytosol] + H+ [cytosol]. Glucuronate transport in via proton symport Dextrorphan O-Glucuronide, periplasmatic, no gene assigned.
- Dextrorphan [cytosol] -> Dextrorphan [periplasm]. beta-glucuronidase reaction product export Dextrorphan, periplasmatic, no gene assigned.
- Dextrorphan [extracellular space] <-> Dextrorphan [periplasm]. Dextrorphan diffusion extracellular to periplasm, no gene assigned.
- Efavirenz Glucuronide [extracellular space] <-> Efavirenz Glucuronide [periplasm]. Efavirenz Glucuronide diffusion extracellular to periplasm, no gene assigned.
- Efavirenz Glucuronide [periplasm] + H+ [periplasm] -> Efavirenz Glucuronide [cytosol] + H+ [cytosol]. Glucuronate transport in via proton symport Efavirenz Glucuronide, periplasmatic, no gene assigned.
- Efavirenz [cytosol] -> Efavirenz [periplasm]. beta-glucuronidase reaction product export Efavirenz, periplasmatic, no gene assigned.
- Efavirenz [extracellular space] <-> Efavirenz [periplasm]. Efavirenz diffusion extracellular to periplasm, no gene assigned.
- Eltrombopag Glucuronide (M2) [extracellular space] <-> Eltrombopag Glucuronide (M2) [periplasm]. Eltrombopag Glucuronide (M2) diffusion extracellular to periplasm, no gene assigned.
- Eltrombopag Glucuronide (M2) [periplasm] + H+ [periplasm] -> Eltrombopag Glucuronide (M2) [cytosol] + H+ [cytosol]. Glucuronate transport in via proton symport Eltrombopag Glucuronide (M2), periplasmatic, no gene assigned.
- Eltrombopag M3 (Glucuronide Conjugate) [extracellular space] <-> Eltrombopag M3 (Glucuronide Conjugate) [periplasm]. Eltrombopag M3 (Glucuronide Conjugate) diffusion extracellular to periplasm, no gene assigned.
- Eltrombopag M3 (Glucuronide Conjugate) [periplasm] + H+ [periplasm] -> Eltrombopag M3 (Glucuronide Conjugate) [cytosol] + H+ [cytosol]. Glucuronate transport in via proton symport Eltrombopag M3 (Glucuronide Conjugate), periplasmatic, no gene assigned.
- Eltrombopag M4 (Glucuronide Conjugate) [extracellular space] <-> Eltrombopag M4 (Glucuronide Conjugate) [periplasm]. Eltrombopag M4 (Glucuronide Conjugate) diffusion extracellular to periplasm, no gene assigned.
- Eltrombopag M4 (Glucuronide Conjugate) [periplasm] + H+ [periplasm] -> Eltrombopag M4 (Glucuronide Conjugate) [cytosol] + H+ [cytosol]. Glucuronate transport in via proton symport Eltrombopag M4 (Glucuronide Conjugate), periplasmatic, no gene assigned.
- Eltrombopag [cytosol] -> Eltrombopag [periplasm]. beta-glucuronidase reaction product export Eltrombopag, periplasmatic, no gene assigned.
- Eltrombopag [extracellular space] <-> Eltrombopag [periplasm]. Eltrombopag diffusion extracellular to periplasm, no gene assigned.
- 17beta-estradiol 3-glucosiduronic acid [extracellular space] <-> 17beta-estradiol 3-glucosiduronic acid [periplasm]. 17beta-estradiol 3-glucosiduronic acid diffusion extracellular to periplasm, no gene assigned.
- 17beta-estradiol 3-glucosiduronic acid [periplasm] + H+ [periplasm] -> 17beta-estradiol 3-glucosiduronic acid [cytosol] + H+ [cytosol]. Glucuronate transport in via proton symport estradiol-17-glucuronide, periplasmatic, no gene assigned.
- Estradiol c [cytosol] -> Estradiol c [periplasm]. beta-glucuronidase reaction product export estradiol, periplasmatic, no gene assigned.
- Estradiol c [extracellular space] <-> Estradiol c [periplasm]. estradiol diffusion extracellular to periplasm, no gene assigned.
- 16-Glucuronide-estriol [extracellular space] <-> 16-Glucuronide-estriol [periplasm]. 16-Glucuronide-estriol diffusion extracellular to periplasm, no gene assigned.
- 16-Glucuronide-estriol [periplasm] + H+ [periplasm] -> 16-Glucuronide-estriol [cytosol] + H+ [cytosol]. Glucuronate transport in via proton symport estriol-16-glucuronide, periplasmatic, no gene assigned.
- Estriol c [cytosol] -> Estriol c [periplasm]. beta-glucuronidase reaction product export estriol, periplasmatic, no gene assigned.
- Estriol c [extracellular space] <-> Estriol c [periplasm]. estriol diffusion extracellular to periplasm, no gene assigned.
- estrone 3-glucosiduronic acid [extracellular space] <-> estrone 3-glucosiduronic acid [periplasm]. estrone 3-glucosiduronic acid diffusion extracellular to periplasm, no gene assigned.
- estrone 3-glucosiduronic acid [periplasm] + H+ [periplasm] -> estrone 3-glucosiduronic acid [cytosol] + H+ [cytosol]. Glucuronate transport in via proton symport Estrone-3-glucuronide, periplasmatic, no gene assigned.
- Estrone cytosol [extracellular space] <-> Estrone cytosol [periplasm]. estrone diffusion extracellular to periplasm, no gene assigned.
- Estrone cytosol [cytosol] -> Estrone cytosol [periplasm]. beta-glucuronidase reaction product export estrone, periplasmatic, no gene assigned.
- Ethanolamine [extracellular space] <-> Ethanolamine [periplasm]. etha[c] diffusion extracellular to periplasm, no gene assigned.
- Ethanolamine [periplasm] + H+ [periplasm] -> Ethanolamine [cytosol] + H+ [cytosol]. Ethanolamine transport in via proton symport, periplasmatic, no gene assigned.
- ethanesulfonate [extracellular space] <-> ethanesulfonate [periplasm]. ethanesulfonate diffusion extracellular to periplasm, no gene assigned.
- ATP [cytosol] + ethanesulfonate [periplasm] + H2O [cytosol] -> ADP [cytosol] + ethanesulfonate [cytosol] + H+ [cytosol] + phosphate [cytosol]. ethanesulfonate transport via ABC system, periplasmatic, no gene assigned.
- Ethanol [extracellular space] <-> Ethanol [periplasm]. ethanol diffusion extracellular to periplasm, no gene assigned.
- Ethanol [periplasm] + H+ [periplasm] <-> Ethanol [cytosol] + H+ [cytosol]. ethanol reversible transport via proton symport, periplasmatic, no gene assigned.
- Ezetimibe Glucuronide [extracellular space] <-> Ezetimibe Glucuronide [periplasm]. Ezetimibe Glucuronide diffusion extracellular to periplasm, no gene assigned.
- Ezetimibe Glucuronide [periplasm] + H+ [periplasm] -> Ezetimibe Glucuronide [cytosol] + H+ [cytosol]. Glucuronate transport in via proton symport Ezetimibe Glucuronide, periplasmatic, no gene assigned.
- Ezetimibe [cytosol] -> Ezetimibe [periplasm]. beta-glucuronidase reaction product export Ezetimibe, periplasmatic, no gene assigned.
- Ezetimibe [extracellular space] <-> Ezetimibe [periplasm]. Ezetimibe diffusion extracellular to periplasm, no gene assigned.
- formaldehyde [extracellular space] <-> formaldehyde [periplasm]. formaldehyde diffusion extracellular to periplasm, no gene assigned.
- formaldehyde [periplasm] <-> formaldehyde [cytosol]. Free Diffusion, periplasmatic, no gene assigned.
- 5-Fluorocytosine [extracellular space] <-> 5-Fluorocytosine [periplasm]. 5-Fluorocytosine diffusion extracellular to periplasm, no gene assigned.
- 5-Fluorocytosine [periplasm] <-> 5-Fluorocytosine [cytosol]. 5-fluorocytosine transport via Faciliated Diffusion, periplasmatic, no gene assigned.
- Fe2+ [extracellular space] <-> Fe2+ [periplasm]. Fe2+ diffusion extracellular to periplasm, no gene assigned.
- ATP [cytosol] + Fe2+ [periplasm] + H2O [cytosol] -> ADP [cytosol] + Fe2+ [cytosol] + H+ [cytosol] + phosphate [cytosol]. iron (II) transport via ABC system, periplasmatic, no gene assigned.
- Fe3+ [extracellular space] <-> Fe3+ [periplasm]. Fe3+ diffusion extracellular to periplasm, no gene assigned.
- ATP [cytosol] + Fe3+ [periplasm] + H2O [cytosol] -> ADP [cytosol] + Fe3+ [cytosol] + H+ [cytosol] + phosphate [cytosol]. iron (III) transport via ABC system, periplasmatic (EC 3.6.3.30), no gene assigned.
- Fe3+ [periplasm] -> Fe3+ [cytosol]. iron III transport, periplasmatic, no gene assigned.
- Ferrichrome [extracellular space] <-> Ferrichrome [periplasm]. Ferrichrome diffusion extracellular to periplasm, no gene assigned.
- ATP [cytosol] + Ferrichrome [periplasm] + H2O [cytosol] -> ADP [cytosol] + Ferrichrome [cytosol] + H+ [cytosol] + phosphate [cytosol]. Ferrichrome transport via ABC module, periplasmatic (EC 3.6.3.34), no gene assigned.
- Folate [cytosol] -> Folate [periplasm]. Folate secretion, periplasmatic, no gene assigned.
- Folate [extracellular space] <-> Folate [periplasm]. Folate diffusion extracellular to periplasm, no gene assigned.
- Formate [extracellular space] <-> Formate [periplasm]. Formate diffusion extracellular to periplasm, no gene assigned.
- Formate [periplasm] + H+ [periplasm] <-> Formate [cytosol] + H+ [cytosol]. formate transport in via proton symport, periplasmatic, no gene assigned.
- D-Fructuronate [extracellular space] <-> D-Fructuronate [periplasm]. D-Fructuronate diffusion extracellular to periplasm, no gene assigned.
- D-Fructuronate [periplasm] + H+ [periplasm] <-> D-Fructuronate [cytosol] + H+ [cytosol]. D-fructuronate transport via proton symport, reversible, periplasmatic, no gene assigned.
- D-Fructose [extracellular space] <-> D-Fructose [periplasm]. D-Fructose diffusion extracellular to periplasm, no gene assigned.
- D-Fructose [periplasm] + Phosphoenolpyruvate [cytosol] -> D-Fructose 1-phosphate [cytosol] + Pyruvate [cytosol]. D-fructose transport via PEP:Pyr PTS, periplasmatic, no gene assigned.
- L-Fucose 1-phosphate [extracellular space] <-> L-Fucose 1-phosphate [periplasm]. L-Fucose 1-phosphate diffusion extracellular to periplasm, no gene assigned.
- L-Fucose 1-phosphate [periplasm] + 2 phosphate [cytosol] <-> L-Fucose 1-phosphate [cytosol] + 2 phosphate [periplasm]. Fucose 1-phosphate transport via phosphate antiport, periplasmatic, no gene assigned.
- Fumarate [extracellular space] <-> Fumarate [periplasm]. Fumarate diffusion extracellular to periplasm, no gene assigned.
- Fumarate [periplasm] + 2 H+ [periplasm] -> Fumarate [cytosol] + 2 H+ [cytosol]. Fumarate transport via proton symport (2 H), periplasmatic, no gene assigned.
- Fumarate [cytosol] <-> Fumarate [periplasm]. Fumarate transport via diffusion, periplasmatic, no gene assigned.
- Fumarate [periplasm] + H+ [periplasm] -> Fumarate [cytosol] + H+ [cytosol]. fumarate irreversible transport via symport, periplasmatic, no gene assigned.
- fluvstatin-glucuronide [extracellular space] <-> fluvstatin-glucuronide [periplasm]. fluvstatin-glucuronide diffusion extracellular to periplasm, no gene assigned.
- fluvstatin-glucuronide [periplasm] + H+ [periplasm] -> fluvstatin-glucuronide [cytosol] + H+ [cytosol]. Glucuronate transport in via proton symport fluvstatin-glucuronide, periplasmatic, no gene assigned.
- des-isopropyl-dihydro-fluvastatin-tetranor-glucuronide [extracellular space] <-> des-isopropyl-dihydro-fluvastatin-tetranor-glucuronide [periplasm]. des-isopropyl-dihydro-fluvastatin-tetranor-glucuronide diffusion extracellular to periplasm, no gene assigned.
- des-isopropyl-dihydro-fluvastatin-tetranor-glucuronide [periplasm] + H+ [periplasm] -> des-isopropyl-dihydro-fluvastatin-tetranor-glucuronide [cytosol] + H+ [cytosol]. Glucuronate transport in via proton symport des-isopropyl-dihydro-fluvastatin-tetranor-glucuronide, periplasmatic, no gene assigned.
- des-isopropyl-dihydro-fluvastatin-tetranor [cytosol] -> des-isopropyl-dihydro-fluvastatin-tetranor [periplasm]. beta-glucuronidase reaction product export des-isopropyl-dihydro-fluvastatin-tetranor, periplasmatic, no gene assigned.
- des-isopropyl-dihydro-fluvastatin-tetranor [extracellular space] <-> des-isopropyl-dihydro-fluvastatin-tetranor [periplasm]. des-isopropyl-dihydro-fluvastatin-tetranor diffusion extracellular to periplasm, no gene assigned.
- fluvastatin [cytosol] -> fluvastatin [periplasm]. beta-glucuronidase reaction product export fluvastatin, periplasmatic, no gene assigned.
- fluvastatin [extracellular space] <-> fluvastatin [periplasm]. fluvastatin diffusion extracellular to periplasm, no gene assigned.
- D-Glucose 6-phosphate [extracellular space] <-> D-Glucose 6-phosphate [periplasm]. D-Glucose 6-phosphate diffusion extracellular to periplasm, no gene assigned.
- D-Glucose 6-phosphate [periplasm] + 2 phosphate [cytosol] -> D-Glucose 6-phosphate [cytosol] + 2 phosphate [periplasm]. Glucose-6-phosphate transport via phosphate antiport, periplasmatic, no gene assigned.
- D-Galactonate [extracellular space] <-> D-Galactonate [periplasm]. D-Galactonate diffusion extracellular to periplasm, no gene assigned.
- D-Galactonate [periplasm] + H+ [periplasm] <-> D-Galactonate [cytosol] + H+ [cytosol]. D-galactonate transport via proton symport, reversible, periplasmatic, no gene assigned.
- D-Galactarate [extracellular space] <-> D-Galactarate [periplasm]. D-Galactarate diffusion extracellular to periplasm, no gene assigned.
- D-Galactarate [periplasm] + H+ [periplasm] <-> D-Galactarate [cytosol] + H+ [cytosol]. galactarate transport in via proton symport, periplasmatic, no gene assigned.
- galactitol [extracellular space] <-> galactitol [periplasm]. galactitol diffusion extracellular to periplasm, no gene assigned.
- galactitol [periplasm] + Phosphoenolpyruvate [cytosol] -> Galactitol 1-phosphate [cytosol] + Pyruvate [cytosol]. Galactitol transport via PEP:Pyr PTS, periplasmatic, no gene assigned.
- D-Galacturonate [cytosol] + H+ [cytosol] <-> D-Galacturonate [periplasm] + H+ [periplasm]. galacturonate transport in via proton symport, periplasmatic, no gene assigned.
- D-Galacturonate [extracellular space] <-> D-Galacturonate [periplasm]. D-Galacturonate diffusion extracellular to periplasm, no gene assigned.
- D-Galactose [extracellular space] <-> D-Galactose [periplasm]. D-Galactose diffusion extracellular to periplasm, no gene assigned.
- ATP [cytosol] + D-Galactose [periplasm] + H2O [cytosol] -> ADP [cytosol] + D-Galactose [cytosol] + H+ [cytosol] + phosphate [cytosol]. D-galactose transport via ABC system, periplasmatic (EC 3.6.3.17), no gene assigned.
- D-Galactose [periplasm] <-> D-Galactose [cytosol]. Galactose Transport (Uniport), periplasmatic, no gene assigned.
- D-Galactose [periplasm] + 2 H+ [periplasm] -> D-Galactose [cytosol] + 2 H+ [cytosol]. D-Galactose Transport via Proton Symport, periplasmatic, no gene assigned.
- D-Glucosamine [extracellular space] <-> D-Glucosamine [periplasm]. D-Glucosamine diffusion extracellular to periplasm, no gene assigned.
- D-Glucosamine [periplasm] + Phosphoenolpyruvate [cytosol] -> D-Glucosamine 6-phosphate [cytosol] + Pyruvate [cytosol]. D-glucosamine transport via PEP:Pyr PTS, periplasmatic, no gene assigned.
- gamma-butyrobetaine [cytosol] -> gamma-butyrobetaine [periplasm]. gamma-butyrobetaine transport, periplasmatic, no gene assigned.
- glycocholate [extracellular space] <-> glycocholate [periplasm]. Glycocholate diffusion extracellular to periplasm, no gene assigned.
- glucuronide-conjugate of 3-methoxy-acetaminophen [extracellular space] <-> glucuronide-conjugate of 3-methoxy-acetaminophen [periplasm]. glucuronide-conjugate of 3-methoxy-acetaminophen diffusion extracellular to periplasm, no gene assigned.
- glucuronide-conjugate of 3-methoxy-acetaminophen [periplasm] + H+ [periplasm] -> glucuronide-conjugate of 3-methoxy-acetaminophen [cytosol] + H+ [cytosol]. Glucuronate transport in via proton symport glucuronide-conjugate of 3-methoxy-acetaminophen, periplasmatic, no gene assigned.
- D-gluconate [extracellular space] <-> D-gluconate [periplasm]. D-gluconate diffusion extracellular to periplasm, no gene assigned.
- D-gluconate [periplasm] + H+ [periplasm] <-> D-gluconate [cytosol] + H+ [cytosol]. D-gluconate transport via proton symport, reversible, periplasmatic, no gene assigned.
- D-glucarate(2-) [extracellular space] <-> D-glucarate(2-) [periplasm]. D-glucarate(2-) diffusion extracellular to periplasm, no gene assigned.
- D-glucarate(2-) [periplasm] + H+ [periplasm] <-> D-glucarate(2-) [cytosol] + H+ [cytosol]. glucarate transport in via proton symport, periplasmatic, no gene assigned.
- D-glucuronate [extracellular space] <-> D-glucuronate [periplasm]. D-glucuronate diffusion extracellular to periplasm, no gene assigned.
- D-glucuronate [periplasm] + H+ [periplasm] <-> D-glucuronate [cytosol] + H+ [cytosol]. glucuronate transport in via proton symport, periplasmatic, no gene assigned.
- D-glucose [extracellular space] <-> D-glucose [periplasm]. D-glucose diffusion extracellular to periplasm, no gene assigned.
- ATP [cytosol] + D-glucose [periplasm] + H2O [cytosol] -> ADP [cytosol] + D-glucose [cytosol] + H+ [cytosol] + phosphate [cytosol]. D-glucose transport via ABC system, periplasmatic (EC 3.6.3.17), no gene assigned.
- D-glucose [periplasm] + Phosphoenolpyruvate [cytosol] -> D-Glucose 6-phosphate [cytosol] + Pyruvate [cytosol]. D-glucose transport via PEP:Pyr PTS, periplasmatic, no gene assigned.
- D-glucose [periplasm] + H+ [periplasm] -> D-glucose [cytosol] + H+ [cytosol]. D-glucose transport in via proton symport, periplasmatic, no gene assigned.
- L-glutamine [extracellular space] <-> L-glutamine [periplasm]. L-glutamine diffusion extracellular to periplasm, no gene assigned.
- ATP [cytosol] + L-glutamine [periplasm] + H2O [cytosol] -> ADP [cytosol] + L-glutamine [cytosol] + H+ [cytosol] + phosphate [cytosol]. L-glutamine transport via ABC system, periplasmatic (EC 3.6.3.21), no gene assigned.
- L-glutamine [periplasm] + H+ [periplasm] <-> L-glutamine [cytosol] + H+ [cytosol]. L-glutamine reversible transport via proton symport, periplasmatic, no gene assigned.
- Galantamine Glucuronide [extracellular space] <-> Galantamine Glucuronide [periplasm]. Galantamine Glucuronide diffusion extracellular to periplasm, no gene assigned.
- Galantamine Glucuronide [periplasm] + H+ [periplasm] -> Galantamine Glucuronide [cytosol] + H+ [cytosol]. Glucuronate transport in via proton symport Galantamine Glucuronide, periplasmatic, no gene assigned.
- Galantamine [cytosol] -> Galantamine [periplasm]. beta-glucuronidase reaction product export Galantamine, periplasmatic, no gene assigned.
- Galantamine [extracellular space] <-> Galantamine [periplasm]. Galantamine diffusion extracellular to periplasm, no gene assigned.
- L-glutamate [extracellular space] <-> L-glutamate [periplasm]. L-glutamate diffusion extracellular to periplasm, no gene assigned.
- ATP [cytosol] + L-glutamate [periplasm] + H2O [cytosol] -> ADP [cytosol] + L-glutamate [cytosol] + H+ [cytosol] + phosphate [cytosol]. L-glutamate transport via ABC system, periplasmatic (EC 3.6.3.21), no gene assigned.
- L-glutamate [periplasm] + H+ [periplasm] -> L-glutamate [cytosol] + H+ [cytosol]. L-glutamate transport in via proton symport, periplasmatic, no gene assigned.
- L-glutamate [periplasm] + Sodium [periplasm] -> L-glutamate [cytosol] + Sodium [cytosol]. Major Facilitator (Mfs) Tcdb:2.A.18.6.3, periplasmatic, no gene assigned.
- Glycyl-L-asparagine [extracellular space] <-> Glycyl-L-asparagine [periplasm]. Glycyl-L-asparagine diffusion extracellular to periplasm, no gene assigned.

Subsystem: Transport, periplasmatic